Lactobacillus casei strain P5 (Tjmoutinho/Lactobacillus): Pyrimidine metabolism
Organism: Lacticaseibacillus casei
45 reactions and 37 genes.
The model file names no subsystems; reactions are grouped by the subsystem or pathway that their identifiers have in BiGG, VMH, KEGG or MetaCyc, so a group may be only a fragment of its pathway.

reaction | equation | compartment | EC | gene rule | PMID
ATP:CMP phosphotransferase | ATP + CMP + H+ ⇌ ADP + CDP | cytosol | 2.7.4.14, 2.7.4.25 | 1582__SBML_DOTgSBML_DOT__peg_._322 | -
2'-Deoxycytidine diphosphate:oxidized-thioredoxin 2'-oxidoreductase | CDP + trdrd → H2O + dCDP + trdox | cytosol | 1.17.4.1 | 1582__SBML_DOTgSBML_DOT__peg_._1318 and 1582__SBML_DOTgSBML_DOT__peg_._743 and 1582__SBML_DOTgSBML_DOT__peg_._744 | -
ATP:dCDP phosphotransferase | ATP + dCDP ⇌ ADP + dCTP | cytosol | 2.7.4.6 | 1582__SBML_DOTgSBML_DOT__peg_._1307 | -
dCTP aminohydrolase (dUMP-forming) | 2 H2O + dCTP ⇌ PPi + NH3 + H+ + dUMP | cytosol | 3.5.4.30 | 1582__SBML_DOTgSBML_DOT__peg_._2004 | -
ATP:deoxyuridine 5'-phosphotransferase | ATP + Deoxyuridine ⇌ ADP + H+ + dUMP | cytosol | 2.7.1.21 | 1582__SBML_DOTgSBML_DOT__peg_._94 | -
ATP:dUMP phosphotransferase | ATP + H+ + dUMP ⇌ ADP + dUDP | cytosol | 2.7.4.4, 2.7.4.9 | 1582__SBML_DOTgSBML_DOT__peg_._2298 | -
ATP:dUDP phosphotransferase | ATP + dUDP ⇌ ADP + dUTP | cytosol | 2.7.4.6 | 1582__SBML_DOTgSBML_DOT__peg_._1307 | -
dUTP nucleotidohydrolase | H2O + dUTP → PPi + 2 H+ + dUMP | cytosol | 3.6.1.19, 3.6.1.23 | 1582__SBML_DOTgSBML_DOT__peg_._367 or 1582__SBML_DOTgSBML_DOT__peg_._544 | -
5,10-Methylenetetrahydrofolate:dUMP C-methyltransferase | 5-10-Methylenetetrahydrofolate + dUMP → dTMP + Dihydrofolate | cytosol | 2.1.1.45 | 1582__SBML_DOTgSBML_DOT__peg_._331 | -
ATP:thymidine 5'-phosphotransferase | ATP + Thymidine ⇌ ADP + H+ + dTMP | cytosol | 2.7.1.21 | 1582__SBML_DOTgSBML_DOT__peg_._94 | -
ATP:dTMP phosphotransferase | ATP + H+ + dTMP ⇌ ADP + dTDP | cytosol | 2.7.4.12, 2.7.4.13, 2.7.4.9 | 1582__SBML_DOTgSBML_DOT__peg_._1604 | -
ATP:dTDP phosphotransferase | ATP + dTDP ⇌ ADP + TTP | cytosol | 2.7.4.6 | 1582__SBML_DOTgSBML_DOT__peg_._1307 | -
ATP:dCMP phosphotransferase | ATP + H+ + dCMP ⇌ ADP + dCDP | cytosol | 2.7.4.14, 2.7.4.25 | 1582__SBML_DOTgSBML_DOT__peg_._322 | -
NADPH:oxidized-thioredoxin oxidoreductase | NADPH + H+ + trdox ⇌ NADP + trdrd | cytosol | 1.6.4.5, 1.8.1.9 | 1582__SBML_DOTgSBML_DOT__peg_._1390 or 1582__SBML_DOTgSBML_DOT__peg_._2613 | -
2'-Deoxyuridine 5'-triphosphate:oxydized-thioredoxin 2'-oxidoreductase | CTP + trdrd → H2O + dCTP + trdox | cytosol | 1.17.4.2 | 1582__SBML_DOTgSBML_DOT__peg_._1584 | -
2'-Deoxyuridine 5'-triphosphate:oxydized-thioredoxin 2'-oxidoreductase | UTP + trdrd → H2O + dUTP + trdox | cytosol | 1.17.4.2 | 1582__SBML_DOTgSBML_DOT__peg_._1584 | -
2'-Deoxyuridine 5'-diphosphate:oxidized-thioredoxin 2'-oxidoreductase | UDP + trdrd → H2O + dUDP + trdox | cytosol | 1.17.4.1 | 1582__SBML_DOTgSBML_DOT__peg_._1318 and 1582__SBML_DOTgSBML_DOT__peg_._743 and 1582__SBML_DOTgSBML_DOT__peg_._744 | -
ATP:CDP phosphotransferase | ATP + CDP ⇌ ADP + CTP | cytosol | 2.7.4.6 | 1582__SBML_DOTgSBML_DOT__peg_._1307 | -
UTP:ammonia ligase(ADP-forming) | ATP + NH3 + UTP ⇌ ADP + Phosphate + CTP + 2 H+ | cytosol | 6.3.4.2 | 1582__SBML_DOTgSBML_DOT__peg_._3006 or 1582__SBML_DOTgSBML_DOT__peg_._2751 | -
dCMP aminohydrolase | H2O + H+ + dCMP → NH3 + dUMP | cytosol | 3.5.4.12 | 1582__SBML_DOTgSBML_DOT__peg_._756 | -
(S)-Dihydroorotate amidohydrolase | H2O + S-Dihydroorotate ⇌ H+ + N-Carbamoyl-L-aspartate | cytosol | 3.5.2.3 | 1582__SBML_DOTgSBML_DOT__peg_._726 | -
ITP:cytidine 5'-phosphotransferase | ITP + Cytidine ⇌ CMP + H+ + IDP | cytosol | 2.7.1.48 | 1582__SBML_DOTgSBML_DOT__peg_._322 | -
ITP:uridine 5'-phosphotransferase | ITP + Uridine ⇌ H+ + IDP + UMP | cytosol | 2.7.1.48 | 1582__SBML_DOTgSBML_DOT__peg_._2258 | -
GTP:uridine 5'-phosphotransferase | GTP + Uridine ⇌ GDP + H+ + UMP | cytosol | 2.7.1.48 | 1582__SBML_DOTgSBML_DOT__peg_._2258 | -
ATP:UMP phosphotransferase | ATP + H+ + UMP ⇌ ADP + UDP | cytosol | 2.7.4.14, 2.7.4.22, 2.7.4.4 | 1582__SBML_DOTgSBML_DOT__peg_._1509 or 1582__SBML_DOTgSBML_DOT__peg_._2298 | -
ATP:uridine 5'-phosphotransferase | ATP + Uridine ⇌ ADP + H+ + UMP | cytosol | 2.7.1.48 | 1582__SBML_DOTgSBML_DOT__peg_._2258 | -
GTP:cytidine 5'-phosphotransferase | GTP + Cytidine ⇌ GDP + CMP + H+ | cytosol | 2.7.1.-, 2.7.1.48 | 1582__SBML_DOTgSBML_DOT__peg_._2258 | -
2',3'-Cyclic CMP 3'-nucleotidohydrolase | H2O + 2',3'-Cyclic CMP → H+ + 3'-CMP | cytosol | 3.1.4.16 | 1582__SBML_DOTgSBML_DOT__peg_._304 | -
2',3'-Cyclic UMP 3'-nucleotidohydrolase | H2O + 2',3'-Cyclic UMP → H+ + 3'-UMP | cytosol | 3.1.4.16 | 1582__SBML_DOTgSBML_DOT__peg_._304 | -
hydrogen-carbonate:L-glutamine amido-ligase (ADP-forming, carbamate-phosphorylating) | H2O + 2 ATP + L-Glutamine + H2CO3 → 2 ADP + Phosphate + L-Glutamate + 2 H+ + Carbamoylphosphate | cytosol | 6.3.5.5 | 1582__SBML_DOTgSBML_DOT__peg_._724 and 1582__SBML_DOTgSBML_DOT__peg_._725 | -
Carbamoyl-phosphate:L-aspartate carbamoyltransferase | L-Aspartate + Carbamoylphosphate → Phosphate + H+ + N-Carbamoyl-L-aspartate | cytosol | 2.1.3.2 | 1582__SBML_DOTgSBML_DOT__peg_._727 | -
ATP:cytidine 5'-phosphotransferase | ATP + Cytidine ⇌ ADP + CMP + H+ | cytosol | 2.7.1.-, 2.7.1.213, 2.7.1.48 | 1582__SBML_DOTgSBML_DOT__peg_._2258 | -
Deoxycytidine aminohydrolase | H2O + H+ + Deoxycytidine → NH3 + Deoxyuridine | cytosol | 3.5.4.14, 3.5.4.5 | 1582__SBML_DOTgSBML_DOT__peg_._2004 or 1582__SBML_DOTgSBML_DOT__peg_._2289 | -
deoxyuridine:orthophosphate 2-deoxy-D-ribosyltransferase | Phosphate + Deoxyuridine ⇌ Uracil + deoxyribose-1-phosphate | cytosol | 2.4.2.1, 2.4.2.23, 2.4.2.3 | 1582__SBML_DOTgSBML_DOT__peg_._1779 or 1582__SBML_DOTgSBML_DOT__peg_._1969 | -
uracil hydro-lyase (adding D-ribose 5-phosphate;pseudouridine-5'-phosphate-forming) | Uracil + ribose-5-phosphate → H2O + Pseudouridine 5'-phosphate | cytosol | 3.2.-.-, 4.2.1.70 | 1582__SBML_DOTgSBML_DOT__peg_._316 and 1582__SBML_DOTgSBML_DOT__peg_._562 and 1582__SBML_DOTgSBML_DOT__peg_._731 | -
UMP:diphosphate phospho-alpha-D-ribosyltransferase | Uracil + PRPP → PPi + H+ + UMP | cytosol | 2.4.2.9 | 1582__SBML_DOTgSBML_DOT__peg_._101 and 1582__SBML_DOTgSBML_DOT__peg_._729 | -
Uridine:phosphate alpha-D-ribosyltransferase | Phosphate + Uridine ⇌ Uracil + Ribose 1-phosphate | cytosol | 2.4.2.2, 2.4.2.3 | 1582__SBML_DOTgSBML_DOT__peg_._1969 | -
Cytidine:orthophosphate alpha-D-ribosyltransferase | Phosphate + Cytidine ⇌ Cytosine + Ribose 1-phosphate | cytosol | 2.4.2.2 | 1582__SBML_DOTgSBML_DOT__peg_._1969 | -
(S)-dihydroorotate:fumarate oxidoreductase | O2 + S-Dihydroorotate → H2O2 + Orotate | cytosol | 1.3.3.1, 1.3.98.1 | 1582__SBML_DOTgSBML_DOT__peg_._2936 | -
Orotidine-5'-phosphate:diphosphate phospho-alpha-D-ribosyl-transferase | PRPP + Orotate → PPi + H+ + Orotidylic acid | cytosol | 2.4.2.10 | 1582__SBML_DOTgSBML_DOT__peg_._721 or 1582__SBML_DOTgSBML_DOT__peg_._2916 | -
orotidine-5'-phosphate carboxy-lyase (UMP-forming) | H+ + Orotidylic acid → CO2 + UMP | cytosol | 4.1.1.23 | 1582__SBML_DOTgSBML_DOT__peg_._722 | -
Cytidine aminohydrolase | H2O + H+ + Cytidine → NH3 + Uridine | cytosol | 3.5.4.5 | 1582__SBML_DOTgSBML_DOT__peg_._2004 or 1582__SBML_DOTgSBML_DOT__peg_._2289 | -
ATP:UDP phosphotransferase | ATP + UDP ⇌ ADP + UTP | cytosol | 2.7.4.6 | 1582__SBML_DOTgSBML_DOT__peg_._1307 | -
UTP:L-glutamine amido-ligase (ADP-forming) | H2O + ATP + L-Glutamine + UTP → ADP + Phosphate + L-Glutamate + CTP + 2 H+ | cytosol | 6.3.4.2 | 1582__SBML_DOTgSBML_DOT__peg_._3006 or 1582__SBML_DOTgSBML_DOT__peg_._2751 | -
UTP:cytidine 5'-phosphotransferase | UTP + Cytidine ⇌ UDP + CMP + H+ | cytosol | 2.7.1.48 | 1582__SBML_DOTgSBML_DOT__peg_._2258 | -

Genes: 1582__SBML_DOTgSBML_DOT__peg_._322, 1582__SBML_DOTgSBML_DOT__peg_._1307, 1582__SBML_DOTgSBML_DOT__peg_._1584, 1582__SBML_DOTgSBML_DOT__peg_._722, 1582__SBML_DOTgSBML_DOT__peg_._756, 1582__SBML_DOTgSBML_DOT__peg_._721, 1582__SBML_DOTgSBML_DOT__peg_._2916, 1582__SBML_DOTgSBML_DOT__peg_._726, 1582__SBML_DOTgSBML_DOT__peg_._2258, 1582__SBML_DOTgSBML_DOT__peg_._304, 1582__SBML_DOTgSBML_DOT__peg_._94, 1582__SBML_DOTgSBML_DOT__peg_._316, 1582__SBML_DOTgSBML_DOT__peg_._562, 1582__SBML_DOTgSBML_DOT__peg_._731, 1582__SBML_DOTgSBML_DOT__peg_._101, 1582__SBML_DOTgSBML_DOT__peg_._729, 1582__SBML_DOTgSBML_DOT__peg_._3006, 1582__SBML_DOTgSBML_DOT__peg_._2751, 1582__SBML_DOTgSBML_DOT__peg_._727, 1582__SBML_DOTgSBML_DOT__peg_._724, 1582__SBML_DOTgSBML_DOT__peg_._725, 1582__SBML_DOTgSBML_DOT__peg_._2004, 1582__SBML_DOTgSBML_DOT__peg_._1969, 1582__SBML_DOTgSBML_DOT__peg_._2298, 1582__SBML_DOTgSBML_DOT__peg_._2289, 1582__SBML_DOTgSBML_DOT__peg_._2936, 1582__SBML_DOTgSBML_DOT__peg_._1318, 1582__SBML_DOTgSBML_DOT__peg_._743, 1582__SBML_DOTgSBML_DOT__peg_._744, 1582__SBML_DOTgSBML_DOT__peg_._1509, 1582__SBML_DOTgSBML_DOT__peg_._1779, 1582__SBML_DOTgSBML_DOT__peg_._367, 1582__SBML_DOTgSBML_DOT__peg_._544, 1582__SBML_DOTgSBML_DOT__peg_._1604, 1582__SBML_DOTgSBML_DOT__peg_._1390, 1582__SBML_DOTgSBML_DOT__peg_._2613, 1582__SBML_DOTgSBML_DOT__peg_._331